One subsystem of 246787.511 (emmamglass/ProbioticsAndWomensHealth), a genome-scale metabolic model of Bacteroides cellulosilyticus: 14 reactions and 14 genes.
The model file names no subsystems; reactions are grouped by the subsystem or pathway that their identifiers have in BiGG, VMH, KEGG or MetaCyc, so a group may be only a fragment of its pathway.
Gene identifiers with a prefix, such as bzg:C4H11_13890, appear to be sequence matches in KEGG and can belong to other species.

1. CoA:apo-[acyl-carrier-protein] pantetheinephosphotransferase, EC 2.7.8.-, 2.7.8.7
   apo-ACP + CoA <-> ACP + Adenosine 3-5-bisphosphate  (cytosol)
   Genes: bzg:C4H11_13890

2. Acetolactate Synthase, EC 2.2.1.6
   2 Pyruvate + H+ -> CO2 + ALCTT  (cytosol)
   Genes: bcel:BcellWH2_01549 or bcel:BcellWH2_01550

3. 2,3-Dihydroxy-3-Methylbutanoate:Nadp+ Oxidoreductase (Isomerizing), EC 1.1.1.86
   NADPH + ALCTT + H+ <-> NADP + 2,3-Dihydroxy-isovalerate  (cytosol)
   Genes: bcel:BcellWH2_01547

4. 2,3-Dihydroxy-3-methylbutanoate hydro-lyase, EC 4.2.1.9
   2,3-Dihydroxy-isovalerate -> H2O + 3-Methyl-2-oxobutanoate  (cytosol)
   Genes: bcel:BcellWH2_01551

5. 3-CH3-2-OXOBUTANOATE-OH-CH3-XFER-RXN, EC 2.1.2.11
   H2O + 3-Methyl-2-oxobutanoate + 5-10-Methylenetetrahydrofolate <-> 2-Dehydropantoate + Tetrahydrofolate  (cytosol)
   Genes: bcel:BcellWH2_00315

6. (R)-Pantoate:NADP+ 2-oxidoreductase, EC 1.1.1.169
   NADP + Pantoate <-> NADPH + H+ + 2-Dehydropantoate  (cytosol)
   Genes: sdz:Asd1617_00381 or bcel:BcellWH2_02688

7. ATP:pantothenate 4'-phosphotransferase, EC 2.7.1.33, 2.7.1.34
   Pantetheine + ATP <-> Phosphopantetheine + ADP + H+  (cytosol)
   Genes: bcel:BcellWH2_04464 or bcel:BcellWH2_04433

8. Pantetheine-Phosphate Adenylyltransferase, EC 2.7.7.3
   ATP + Phosphopantetheine -> PPi + Dephospho-CoA  (cytosol)
   Genes: bcel:BcellWH2_03011

9. Dephospho-Coa Kinase, EC 2.7.1.24
   Dephospho-CoA + ATP -> ADP + CoA + H+  (cytosol)
   Genes: pdt:Prede_1602 or bcel:BcellWH2_04638

10. ATP:pantothenate 4'-phosphotransferase, EC 2.7.1.33
   N-Pantothenoylcysteine + ATP <-> (R)-4'-Phosphopantothenoyl-L-cysteine + ADP + H+  (cytosol)
   Genes: bcel:BcellWH2_04464 or bcel:BcellWH2_04433

11. N-[(R)-4'-Phosphopantothenoyl]-L-cysteine carboxy-lyase, EC 4.1.1.36
   (R)-4'-Phosphopantothenoyl-L-cysteine + H+ -> CO2 + Phosphopantetheine  (cytosol)
   Genes: bcel:BcellWH2_05068

12. ATP:pantothenate 4-phosphotransferase
   H2O [cytosol] + ATP [cytosol] + PAN [extracellular] -> ADP [cytosol] + Phosphate [cytosol] + H+ [cytosol] + PAN [cytosol]

13. ATP:pantothenate 4'-phosphotransferase, EC 2.7.1.33
   ATP + PAN <-> 4-phosphopantothenate + ADP + H+  (cytosol)
   Genes: bcel:BcellWH2_04464 or bcel:BcellWH2_04433

14. (R)-4'-Phosphopantothenate:L-Cysteine Ligase, EC 6.3.2.5
   4-phosphopantothenate + CTP + L-Cysteine -> PPi + CMP + 2 H+ + (R)-4'-Phosphopantothenoyl-L-cysteine  (cytosol)
   Genes: bcel:BcellWH2_05068

Subsystem: Pantothenate and CoA biosynthesis